AGORA2 Vibrio parahaemolyticus v110: Lysine metabolism
Organism: Vibrio parahaemolyticus v110
10 reactions and 14 genes.

1. Lysine biosynthesis AAA pathway 2/AcetylCoA to Lysine (ACCOALYS2)
   N2-Acetyl-L-aminoadipyl-delta-phosphate + Nicotinamide adenine dinucleotide phosphate - reduced -> N2-Acetyl-L-aminoadipate semialdehyde + Nicotinamide adenine dinucleotide phosphate + hydrogenphosphate  (cytosol)
   Genes: WP_005460137.1 or I605_RS0104930 or I605_RS0104660 or WP_005479551.1

2. HMR 6975 (HMR_6975), EC 2.1.1.43
   S-Adenosyl-L-methionine + Peptidyl-L-lysine -> Protein N6-Methyl-L-Lysine + S-Adenosyl-L-homocysteine  (cytosol)
   Genes: I605_RS0112785

3. S-Adenosyl-L-Methionine:Cytochrome-C-L-Lysine N6-Methyltransferase (HMR_6976), EC 2.1.1.43
   Protein N6-Methyl-L-Lysine + S-Adenosyl-L-methionine -> Protein N6,N6-dimethyl-L-lysine + S-Adenosyl-L-homocysteine  (cytosol)
   Genes: I605_RS0112785

4. L-2-Amino-6-oxopimelate conversion to 2,3,4,5-Tetrahydrodipicolinate (spontaneous) (L2A6ODs)
   L-2-Amino-6-oxopimelate -> Water + proton + 2,3,4,5-Tetrahydrodipicolinate  (cytosol)

5. succinyl-diaminopimelate desuccinylase (SDPDS), EC 3.5.1.18
   Water + N-Succinyl-LL-2,6-diaminoheptanedioate -> LL-2,6-Diaminoheptanedioate + Succinate  (cytosol)
   Genes: I605_RS0119565

6. diaminopimelate epimerase (DAPE), EC 5.1.1.7
   LL-2,6-Diaminoheptanedioate <-> meso-2,6-Diaminoheptanedioate  (cytosol)
   Genes: WP_005459097.1 or I605_RS0105900

7. diaminopimelate decarboxylase (DAPDC), EC 4.1.1.20
   meso-2,6-Diaminoheptanedioate + proton -> Carbon dioxide + L-lysine  (cytosol)
   Genes: WP_023623785.1

8. Lysine 2,3-aminomutase (EC 5.4.3.2) (LYSAM)
   L-lysine <-> (3S)-3,6-Diaminohexanoate  (cytosol)
   Genes: I605_RS0106360

9. lysine decarboxylase (LYSDC), EC 4.1.1.18
   proton + L-lysine -> 1,5-Diaminopentane + Carbon dioxide  (cytosol)
   Genes: WP_021450328.1

10. Lysine racemase (LYSR)
   L-lysine <-> D-lysine  (cytosol)
   Genes: (I605_RS0108885 or I605_RS0106355) or I605_RS0105000